# De Novo Triacylglycerol Biosynthesis TG(22:0/20:4(8Z,11Z,14Z,17Z)/22:0) (SMP0019984, PW020859)

Organism: Homo sapiens
Category: Metabolic

## Summary
A triglyceride (TG, triacylglycerol, TAG, or triacylglyceride) is an ester derived from glycerol and three fatty acids. Triglycerides are the main constituents of body fat in humans and other animals, as well as vegetable fat. They are also present in the blood to enable the bidirectional transference of adipose fat and blood glucose from the liver, and are a major component of human skin oils. (Wikipedia) De novo biosynthesis of triglycerides is also known as the phosphatidic acid pathway, and it is mainly associated with the liver and adipose tissue. All membrane-localized enzymes are coloured dark green in the image. First, dihydroxyacetone phosphate (or glycerone phosphate) from glycolysis is used by the cytosolic enzyme glycerol-3-phosphate dehydrogenase [NAD(+)] to synthesize sn-glycerol 3-phosphate. Second, the mitochondrial outer membrane enzyme glycerol-3-phosphate acyltransferase esterifies an acyl-group to the sn-1 position of sn-glycerol 3-phosphate to form 1-acyl-sn-glycerol 3-phosphate (lysophosphatidic acid or LPA). The next three steps are localized to the endoplasmic reticulum membrane. The enzyme 1-acyl-sn-glycerol-3-phosphate acyltransferase converts LPA into phosphatidic acid (1,2-diacyl-sn-glycerol 3-phosphate) by esterifying an acyl-group to the sn-2 position of the glycerol backbone. Next, magnesium-dependent phosphatidate phosphatase catalyzes the conversion of phosphatidic acid into diacylglycerol. Last, the enzyme diacylglycerol O-acyltransferase synthesizes triacylglycerol from diacylglycerol and a fatty acyl-CoA.

## Proteins
Glycerol-3-phosphate acyltransferase 1, mitochondrial (GPAM, Q9HCL2); Glycerol-3-phosphate dehydrogenase [NAD(+)], cytoplasmic (GPD1, P21695); 1-acyl-sn-glycerol-3-phosphate acyltransferase alpha (AGPAT1, Q99943); Diacylglycerol O-acyltransferase 1 (DGAT1, O75907); Phosphatidate phosphatase LPIN1 (LPIN1, Q14693)

## Metabolites
Coenzyme A; DG(22:0/20:4(8Z,11Z,14Z,17Z)/0:0); Dihydroxyacetone phosphate; Docosanoyl-CoA; Eicosatetraenoyl-CoA; Glycerol 3-phosphate; Hydrogen Ion; LPA(22:0/0:0); NAD; NADH; PA(22:0/20:4(8Z,11Z,14Z,17Z)); Phosphate; TG(22:0/20:4(8Z,11Z,14Z,17Z)/22:0); Water

## Reactions and transport
1. NADH + Dihydroxyacetone phosphate + Hydrogen Ion => NAD + Glycerol 3-phosphate; enzyme: Glycerol-3-phosphate dehydrogenase [NAD(+)], cytoplasmic (GPD1)
2. Docosanoyl-CoA + Glycerol 3-phosphate => Coenzyme A + LPA(22:0/0:0); enzyme: Glycerol-3-phosphate acyltransferase 1, mitochondrial (GPAM)
3. Eicosatetraenoyl-CoA + LPA(22:0/0:0) => Coenzyme A + PA(22:0/20:4(8Z,11Z,14Z,17Z)); enzyme: 1-acyl-sn-glycerol-3-phosphate acyltransferase alpha (AGPAT1)
4. Water + PA(22:0/20:4(8Z,11Z,14Z,17Z)) => Phosphate + DG(22:0/20:4(8Z,11Z,14Z,17Z)/0:0); enzyme: Phosphatidate phosphatase LPIN1 (LPIN1)
5. Docosanoyl-CoA + DG(22:0/20:4(8Z,11Z,14Z,17Z)/0:0) => Coenzyme A + TG(22:0/20:4(8Z,11Z,14Z,17Z)/22:0); enzyme: Diacylglycerol O-acyltransferase 1 (DGAT1)

## Linked pathways
Glycolysis via Dihydroxyacetone phosphate

## References
PMID 18238778, PMID 21873652, PMID 16214399, PMID 8944226, PMID 24549054, PMID 7772607, PMID 14702039, PMID 17974005